Degradation of aromatic compounds - Tachysurus fulvidraco (yellow catfish)
KEGG pathway tfd01220
Organism: Tachysurus fulvidraco (yellow catfish) (Eukaryotes > Animals > Fishes > Siluriformes)
Derived from the reference map by orthology, which does not show that the pathway is active here.
Class: Pathway map

Reactions
epsilon-Caprolactone => 6-Hydroxyhexanoic acid. epsilon-Caprolactone + H2O <=> 6-Hydroxyhexanoic acid (R03751, EC 3.1.1.17). Catalysed by gluconolactonase: rgn (113651234).
6-Hydroxyhexanoic acid => Adipate semialdehyde. 6-Hydroxyhexanoic acid + NADP+ <=> Adipate semialdehyde + NADPH + H+ (R05231, EC 1.1.1.2). Catalysed by alcohol dehydrogenase (NADP+): akr1a1b (113647633).
1-Hydroxymethylnaphthalene => 1-Naphthaldehyde. 1-Hydroxymethylnaphthalene + NAD+ <=> 1-Naphthaldehyde + NADH + H+ (R06917, EC 1.1.1.1). Catalysed by S-(hydroxymethyl)glutathione dehydrogenase / alcohol dehydrogenase: 113645065, adh5 (113652954), 113655026, 113655030.
(2-Naphthyl)methanol => 2-Naphthaldehyde. (2-Naphthyl)methanol + NAD+ <=> 2-Naphthaldehyde + NADH + H+ (R06927, EC 1.1.1.1). Catalysed by S-(hydroxymethyl)glutathione dehydrogenase / alcohol dehydrogenase: 113645065, adh5, 113655026, 113655030.
